S. cerevisiae genome-scale model (bheavner/yeast_models): Pyrimidine metabolism
Organism: Saccharomyces cerevisiae
35 reactions and 24 genes.

- carbamoyl phosphate + L-aspartate => N-carbamoyl-L-aspartate + phosphate in the cytoplasm. Aspartate carbamoyltransferase (EC 2.1.3.2), encoded by URA2 [YJL130C].
- N-carbamoyl-L-aspartate <=> (S)-dihydroorotate in the cytoplasm. Dihydroorotase (EC 3.5.2.3), encoded by URA4 [YLR420W].
- (S)-dihydroorotate + oxygen <=> hydrogen peroxide + orotate in the cytoplasm. Dihydroorotate dehydrogenase (EC 1.3.3.1), encoded by URA1 [YKL216W].
- (S)-dihydroorotate [cytoplasm] + ubiquinone-9 [mitochondrion] <=> orotate [cytoplasm] + ubiquinols [mitochondrion]. Dihydroorotate dehydrogenase (EC 1.3.3.1), encoded by URA1 [YKL216W].
- 5-phospho-alpha-D-ribose 1-diphosphate + orotate <=> orotidine 5'-phosphate + diphosphate in the cytoplasm. Orotate phosphoribosyltransferase 1 (EC 2.4.2.10), encoded by URA5 [YML106W].
- 5-phospho-alpha-D-ribose 1-diphosphate + orotate <=> orotidine 5'-phosphate + diphosphate in the cytoplasm. Orotate phosphoribosyltransferase 2 (EC 2.4.2.10), encoded by URA10 [YMR271C].
- orotidine 5'-phosphate => CO2 + UMP in the cytoplasm. Orotidine 5'-phosphate decarboxylase (EC 4.1.1.23), encoded by URA3 [YEL021W].
- ATP + UMP <=> ADP + UDP in the cytoplasm. Uridylate kinase (EC 2.7.4.-), encoded by URA6 [YKL024C].
- cytosine => NH3 + uracil in the cytoplasm. Cytosine deaminase (EC 3.5.4.1), encoded by FCY1 [YPR062W].
- 5-phospho-alpha-D-ribose 1-diphosphate + uracil => diphosphate + UMP in the cytoplasm. Uracil phosphoribosyltransferase (EC 2.4.2.9), encoded by FUR1 [YHR128W].
- deoxyuridine + phosphate <=> 2-deoxyribose 1-phosphate + uracil in the cytoplasm. Purine nucleoside phosphorylase (EC 2.4.2.1), encoded by PNP1 [YLR209C].
- phosphate + thymidine <=> 2-deoxyribose 1-phosphate + thymine in the cytoplasm. Purine nucleoside phosphorylase (EC 2.4.2.1), encoded by PNP1 [YLR209C].
- D-ribose 5-phosphate + uracil <=> pseudouridine 5'-phosphate in the cytoplasm. tRNA pseudouridine synthase 4 (EC 5.4.99.-), encoded by PUS4 [YNL292W].
- D-ribose 5-phosphate + uracil <=> pseudouridine 5'-phosphate in the cytoplasm. tRNA pseudouridine synthase 1 (EC 5.4.99.-), encoded by PUS1 [YPL212C].
- D-ribose 5-phosphate + uracil <=> pseudouridine 5'-phosphate in the cytoplasm. tRNA pseudouridine synthase 2 (EC 5.4.99.-), encoded by PUS2 [YGL063W].
- D-ribose 5-phosphate + uracil <=> pseudouridine 5'-phosphate in the cytoplasm. tRNA pseudouridine synthase 3 (EC 5.4.99.-), encoded by DEG1 [YFL001W].
- ATP + thymidine => ADP + dTMP in the cytoplasm. Thymidine (deoxyuridine) kinase (EC 2.7.1.21), no gene assigned.
- ATP + dTMP <=> ADP + dTDP in the cytoplasm. Thymidylate kinase (EC 2.7.4.9), encoded by CDC8 [YJR057W].
- cytidine + GTP => CMP + GDP in the cytoplasm. Uridine kinase (EC 2.7.1.48), encoded by URK1 [YNR012W].
- cytidine => NH3 + uridine in the cytoplasm. Cytidine deaminase (EC 3.5.4.5), encoded by CDD1 [YLR245C].
- GTP + uridine => GDP + UMP in the cytoplasm. Uridine kinase (EC 2.7.1.48), encoded by URK1 [YNR012W].
- ATP + uridine => ADP + UMP in the cytoplasm. Uridine kinase (EC 2.7.1.48), encoded by URK1 [YNR012W].
- deoxycytidine => deoxyuridine + NH3 in the cytoplasm. Cytidine deaminase (EC 3.5.4.5), encoded by CDD1 [YLR245C].
- ATP + deoxyuridine => ADP + dUMP in the cytoplasm. Thymidine (deoxyuridine) kinase (EC 2.7.1.21), no gene assigned.
- 5,10-methylenetetrahydrofolate + dUMP => dihydrofolate + dTMP in the cytoplasm. Thymidylate synthase (EC 2.1.1.45), encoded by CDC21 [YOR074C].
- dCMP <=> dUMP + NH3 in the cytoplasm. Deoxycytidylate deaminase (EC 3.5.4.12), encoded by DCD1 [YHR144C].
- NADPH + thioredoxin disulfide => NADP(+) + thioredoxin dithiol in the cytoplasm. Thioredoxin reductase 1 (EC 1.8.1.9), encoded by TRR1 [YDR353W].
- NADPH + thioredoxin disulfide => NADP(+) + thioredoxin dithiol in the mitochondrion. Thioredoxin reductase 2, mitochondrial (EC 1.8.1.9), encoded by TRR2 [YHR106W].
- dUTP => dUMP + diphosphate in the cytoplasm. Deoxyuridine 5'-triphosphate nucleotidohydrolase (EC 3.6.1.23), encoded by DUT1 [YBR252W].
- ATP + dCMP <=> ADP + dCDP in the cytoplasm. Cytidylate kinase (EC 2.7.4.14), no gene assigned.
- ATP + CMP <=> ADP + CDP in the cytoplasm. Cytidylate kinase (EC 2.7.4.14), no gene assigned.
- ATP + L-glutamine + UTP => ADP + CTP + L-glutamate + phosphate in the cytoplasm. CTP synthase 1 (EC 6.3.4.2), encoded by URA7 [YBL039C].
- ATP + L-glutamine + UTP => ADP + CTP + L-glutamate + phosphate in the cytoplasm. CTP synthase 2 (EC 6.3.4.2), encoded by URA8 [YJR103W].
- ATP + NH3 + UTP => ADP + CTP + phosphate in the cytoplasm. CTP synthase 1 (EC 6.3.4.2), encoded by URA7 [YBL039C].
- ATP + NH3 + UTP => ADP + CTP + phosphate in the cytoplasm. CTP synthase 2 (EC 6.3.4.2), encoded by URA8 [YJR103W].

Genes: URA2, URA4, URA1, URA5, URA10, URA3, URA6, FUR1, FCY1, URK1, PNP1, CDD1, CDC8, TRR1, TRR2, DUT1, CDC21, DCD1, URA7, URA8, PUS4, PUS1, PUS2, DEG1